HS (PaulineGHG/aucomana), a genome-scale metabolic model of an organism or community that the file does not name: subsystems with one or two reactions (part 2 of 7)

ketogenesis
- 2 acetyl-CoA <=> CoA + acetoacetyl-CoA in the cytosol. acetyl-CoA acetyltransferase, encoded by (EcHS_A4068) or (EcHS_A1484) or (EcHS_A2493) or (EcHS_A2991) or (EcHS_A2365).

(R)- and (S)-3-hydroxybutanoate biosynthesis (engineered)
- 2 acetyl-CoA <=> CoA + acetoacetyl-CoA in the cytosol. acetyl-CoA acetyltransferase, encoded by (EcHS_A4068) or (EcHS_A1484) or (EcHS_A2493) or (EcHS_A2991) or (EcHS_A2365).
- (S)-3-hydroxybutanoyl-CoA + NAD+ <=> acetoacetyl-CoA + NADH + H+ in the cytosol. fatty oxidation complex, alpha subunit FadJ, encoded by (EcHS_A2492) or (EcHS_A4069) or (EcHS_A1482).

2-methylpropene degradation
- 2 acetyl-CoA <=> CoA + acetoacetyl-CoA in the cytosol. acetyl-CoA acetyltransferase, encoded by (EcHS_A4068) or (EcHS_A1484) or (EcHS_A2493) or (EcHS_A2991) or (EcHS_A2365).
- (S)-3-hydroxybutanoyl-CoA + NAD+ <=> acetoacetyl-CoA + NADH + H+ in the cytosol. fatty oxidation complex, alpha subunit FadJ, encoded by (EcHS_A2492) or (EcHS_A4069) or (EcHS_A1482).

fatty acid biosynthesis initiation (type I)
- ATP + acetyl-CoA + hydrogencarbonate => ADP + phosphate + malonyl-CoA + H+ in the cytosol. acetyl-CoA carboxylase, biotin carboxylase, encoded by (EcHS_A2467) or (EcHS_A0187) or (EcHS_A3447) or (EcHS_A3448).

jadomycin biosynthesis
- ATP + acetyl-CoA + hydrogencarbonate => ADP + phosphate + malonyl-CoA + H+ in the cytosol. acetyl-CoA carboxylase, biotin carboxylase, encoded by (EcHS_A2467) or (EcHS_A0187) or (EcHS_A3447) or (EcHS_A3448).

PWY66-429
- ATP + acetyl-CoA + hydrogencarbonate => ADP + phosphate + malonyl-CoA + H+ in the cytosol. acetyl-CoA carboxylase, biotin carboxylase, encoded by (EcHS_A2467) or (EcHS_A0187) or (EcHS_A3447) or (EcHS_A3448).
- malonyl-CoA + a soluble [acyl-carrier protein] => CoA + a malonyl-[acp] in the cytosol. malonyl CoA-acyl carrier protein transacylase, encoded by EcHS_A1214.

phosphate acquisition
- H2O + a phosphate monoester => an alcohol + phosphate in the cytosol. periplasmic AppA protein, encoded by (EcHS_A2882) or (EcHS_A1089).

N-acetylneuraminate and N-acetylmannosamine degradation II
- N-acetylneuraminate <=> pyruvate + N-Acetyl-D-mannosamine in the cytosol. N-acetylneuraminate lyase, encoded by EcHS_A3413.

L-cysteine biosynthesis I
- L-serine + acetyl-CoA => O-acetyl-L-serine + CoA in the cytosol. serine O-acetyltransferase, encoded by EcHS_A3819.
- O-acetyl-L-serine + hydrogen sulfide => L-cysteine + acetate + H+ in the cytosol. cysteine synthase A, encoded by (EcHS_A2557) or (EcHS_A2549) or (EcHS_A2665).

alkane biosynthesis I
- a long-chain fatty acid + a soluble [acyl-carrier protein] + ATP => a long-chain fatty acyl-[acyl-carrier protein] + AMP + diphosphate in the cytosol. 2-acyl-glycerophospho-ethanolamine acyltransferase/acyl-acyl-carrier protein synthetase, encoded by EcHS_A2983.

fatty acid beta-oxidation (peroxisome, yeast)
- a 2,3,4-saturated fatty acid + CoA + ATP => a 2,3,4-saturated fatty acyl CoA + diphosphate + AMP in the cytosol. 2,3,4-saturated fatty acyl-CoA synthetase, encoded by (EcHS_A1893) or (EcHS_A2741).
- CoA + a 2,3,4-saturated 3-oxoacyl-CoA => a 2,3,4-saturated fatty acyl CoA + acetyl-CoA in the cytosol. beta-ketoadipyl CoA thiolase, encoded by (EcHS_A4068) or (EcHS_A1484) or (EcHS_A2493) or (EcHS_A2365).

4-aminobenzoate biosynthesis
- chorismate + L-glutamine <=> 4-amino-4-deoxychorismate + L-glutamate in the cytosol. aminodeoxychorismate synthase, component II, encoded by (EcHS_A1902) or (EcHS_A3557) or (EcHS_A3634).
- 4-amino-4-deoxychorismate => H+ + 4-aminobenzoate + pyruvate in the cytosol. aminodeoxychorismate lyase, encoded by (EcHS_A1218) or (EcHS_A1219).

4-aminobenzoate biosynthesis II
- 4-amino-4-deoxychorismate => H+ + 4-aminobenzoate + pyruvate in the cytosol. aminodeoxychorismate lyase, encoded by (EcHS_A1218) or (EcHS_A1219).

adenine and adenosine salvage II
- H2O + adenosine => D-ribofuranose + adenine in the cytosol. nonspecific ribonucleoside hydrolase RihC, encoded by EcHS_A0032.
- adenine + 5-phospho-α-D-ribose 1-diphosphate => AMP + diphosphate in the cytosol. adenine phosphoribosyltransferase, encoded by EcHS_A0546.

adenine and adenosine salvage I
- adenosine + phosphate <=> adenine + α-D-ribose-1-phosphate in the cytosol. purine nucleoside phosphorylase, encoded by EcHS_A4619.
- adenine + 5-phospho-α-D-ribose 1-diphosphate => AMP + diphosphate in the cytosol. adenine phosphoribosyltransferase, encoded by EcHS_A0546.

sulfate activation for sulfonation
- H+ + ATP + sulfate <=> adenosine 5'-phosphosulfate + diphosphate in the cytosol. sulfate adenylyltransferase, encoded by (EcHS_A2890) or (EcHS_A2889).
- adenosine 5'-phosphosulfate + ATP => H+ + 3'-phosphoadenylyl-sulfate + ADP in the cytosol. adenylylsulfate kinase, encoded by (EcHS_A2889) or (EcHS_A2888).

menaquinol-8 biosynthesis
- S-adenosyl-L-methionine + demethylmenaquinol-8 => menaquinol-8 + H+ + S-adenosyl-L-homocysteine in the cytosol. ubiquinone/menaquinone biosynthesis methyltransferase UbiE, encoded by (EcHS_A4057) or (EcHS_A4161).

adenosine deoxyribonucleotides de novo biosynthesis
- ADP + a reduced thioredoxin => dADP + an oxidized thioredoxin + H2O in the cytosol. ADP reductase, encoded by (EcHS_A2812) or (EcHS_A2374) or (EcHS_A2811) or (EcHS_A2375) or (EcHS_A2929).
- dADP + ATP => dATP + ADP in the cytosol. nucleoside diphosphate kinase, encoded by EcHS_A2669.

L-arginine degradation III (arginine decarboxylase/agmatinase pathway)
- L-arginine + H+ => agmatine + CO2 in the cytosol. biodegradative arginine decarboxylase, encoded by (EcHS_A3096) or (EcHS_A4358).
- H2O + agmatine => urea + putrescine in the cytosol. agmatinase, encoded by (EcHS_A3245) or (EcHS_A3095).

putrescine biosynthesis I
- L-arginine + H+ => agmatine + CO2 in the cytosol. biodegradative arginine decarboxylase, encoded by (EcHS_A3096) or (EcHS_A4358).
- H2O + agmatine => urea + putrescine in the cytosol. agmatinase, encoded by (EcHS_A3245) or (EcHS_A3095).

L-threonine degradation II
- glycine + acetyl-CoA <=> L-2-amino-3-oxobutanoate + CoA in the cytosol. 2-amino-3-ketobutyrate coenzyme A ligase, encoded by EcHS_A3829.
- L-threonine + NAD+ => L-2-amino-3-oxobutanoate + NADH + H+ in the cytosol. L-threonine 3-dehydrogenase, encoded by EcHS_A3828.

PWY-8072
- L-alanine <=> D-alanine in the cytosol. alanine racemase, encoded by (EcHS_A1293) or (EcHS_A4293) or (EcHS_A1697).

ansatrienin biosynthesis
- L-alanine <=> D-alanine in the cytosol. alanine racemase, encoded by (EcHS_A1293) or (EcHS_A4293) or (EcHS_A1697).

L-alanine degradation I
- L-alanine <=> D-alanine in the cytosol. alanine racemase, encoded by (EcHS_A1293) or (EcHS_A4293) or (EcHS_A1697).
- an electron-transfer quinone + H2O + D-alanine => an electron-transfer quinol + ammonium + pyruvate in the cytosol. D-alanine dehydrogenase, encoded by EcHS_A1292.

pyruvate fermentation to ethanol II
- ethanol + NAD+ <=> acetaldehyde + NADH + H+ in the cytosol. alcohol dehydrogenase, iron-containing, encoded by (EcHS_A0421) or (EcHS_A3794) or (EcHS_A1563) or (EcHS_A4106) or (EcHS_A2582) or (EcHS_A1350) or (EcHS_A3443) or (EcHS_A0390) or (EcHS_A0651).
- pyruvate + H+ => acetaldehyde + CO2 in the cytosol. Pyruvate carboxy-lyase, encoded by EcHS_A0975.

acetaldehyde biosynthesis I
- ethanol + NAD+ <=> acetaldehyde + NADH + H+ in the cytosol. alcohol dehydrogenase, iron-containing, encoded by (EcHS_A0421) or (EcHS_A3794) or (EcHS_A1563) or (EcHS_A4106) or (EcHS_A2582) or (EcHS_A1350) or (EcHS_A3443) or (EcHS_A0390) or (EcHS_A0651).

trehalose degradation VI (periplasmic)
- α,α-trehalose + H2O => β-D-glucopyranose + α-D-glucopyranose in the cytosol. cytoplasmic trehalase TreF, encoded by (EcHS_A3722) or (EcHS_A1301).
- α-D-glucopyranose <=> β-D-glucopyranose in the cytosol. galactose mutarotase, encoded by (EcHS_A1865) or (EcHS_A2696) or (EcHS_A0810).

plasmalogen biosynthesis I (aerobic)
- a 1-long-chain acyl-glycerone 3-phosphate + a long-chain fatty alcohol => a 1-alkyl-glycerone 3-phosphate + a long-chain fatty acid + H+ in the cytosol. 1-acyl-glycerone-3-phosphate:long-chain-alcohol O-3-phospho-2-oxopropanyltransferase, encoded by EcHS_A2912.

allantoin degradation to ureidoglycolate II (ammonia producing)
- (S)-(+)-allantoin + H2O => H+ + allantoate in the cytosol. allantoinase, encoded by EcHS_A0585.
- 2 H+ + allantoate + H2O => (S)-ureidoglycine + ammonium + CO2 in the cytosol. allantoate amidohydrolase, encoded by EcHS_A0590.

allantoin degradation to ureidoglycolate I (urea producing)
- (S)-(+)-allantoin + H2O => H+ + allantoate in the cytosol. allantoinase, encoded by EcHS_A0585.
- allantoate + H2O => (S)-ureidoglycolate + urea in the cytosol. Allantoate amidinohydrolase, encoded by EcHS_A0590.

melibiose degradation
- H2O + melibiose => Galactose + D-glucopyranose in the cytosol. alpha-galactosidase, encoded by (EcHS_A4360) or (EcHS_A1576).

phenylethylamine degradation I
- H2O + 2-phenylethylamine + dioxygen => phenylacetaldehyde + ammonium + hydrogen peroxide in the cytosol. Phenethylamine:oxygen oxidoreductase (deaminating), encoded by EcHS_A1473.
- phenylacetaldehyde + H2O + NAD+ <=> phenylacetate + NADH + 2 H+ in the cytosol. phenylacetaldehyde dehydrogenase, encoded by EcHS_A1472.

phenylethanol biosynthesis
- H2O + 2-phenylethylamine + dioxygen => phenylacetaldehyde + ammonium + hydrogen peroxide in the cytosol. Phenethylamine:oxygen oxidoreductase (deaminating), encoded by EcHS_A1473.
- 2-phenylethanol + NAD+ <=> H+ + phenylacetaldehyde + NADH in the cytosol. Phenylethylalcohol:NAD+ oxidoreductase, encoded by (EcHS_A1350) or (EcHS_A1563) or (EcHS_A0421) or (EcHS_A3794).

putrescine degradation IV
- 4-aminobutanal + NAD+ + H2O => 4-aminobutanoate + NADH + 2 H+ in the cytosol. gamma-glutamyl-gamma-aminobutyraldehyde dehydrogenase, encoded by (EcHS_A0371 and EcHS_A4583) or (EcHS_A2795) or (EcHS_A1528) or (EcHS_A1415).
- 4-aminobutanal <=> 1-pyrroline + H2O in the cytosol. rxn05118, no gene assigned.

putrescine degradation I
- putrescine + 2-oxoglutarate <=> 4-aminobutanal + L-glutamate in the cytosol. putrescine aminotransferase, encoded by EcHS_A3255.
- 4-aminobutanal + NAD+ + H2O => 4-aminobutanoate + NADH + 2 H+ in the cytosol. gamma-glutamyl-gamma-aminobutyraldehyde dehydrogenase, encoded by (EcHS_A0371 and EcHS_A4583) or (EcHS_A2795) or (EcHS_A1528) or (EcHS_A1415).

putrescine degradation V
- 4-aminobutanal + NAD+ + H2O => 4-aminobutanoate + NADH + 2 H+ in the cytosol. gamma-glutamyl-gamma-aminobutyraldehyde dehydrogenase, encoded by (EcHS_A0371 and EcHS_A4583) or (EcHS_A2795) or (EcHS_A1528) or (EcHS_A1415).

ammonia oxidation III
- a reduced unknown two electron carrier + ammonia + dioxygen => H2O + hydroxylamine + an oxidized unknown electron carrier in the cytosol. AMO, encoded by EcHS_A0763.
- pyruvate + hydroxylamine => pyruvic oxime + H2O in the cytosol. RXN-3482, no gene assigned.

ammonia oxidation I (aerobic)
- a reduced unknown two electron carrier + ammonia + dioxygen => H2O + hydroxylamine + an oxidized unknown electron carrier in the cytosol. AMO, encoded by EcHS_A0763.

adenosine nucleotides degradation III
- AMP + H2O => D-ribofuranose 5-phosphate + adenine in the cytosol. AMP nucleosidase, encoded by EcHS_A2105.

4-hydroxy-2(1H)-quinolone biosynthesis
- chorismate + L-glutamine <=> H+ + anthranilate + L-glutamate + pyruvate in the cytosol. anthranilate synthase, encoded by (EcHS_A1372) or (EcHS_A1373).

acridone alkaloid biosynthesis
- chorismate + L-glutamine <=> H+ + anthranilate + L-glutamate + pyruvate in the cytosol. anthranilate synthase, encoded by (EcHS_A1372) or (EcHS_A1373).

putrescine biosynthesis II
- L-arginine + H+ => agmatine + CO2 in the cytosol. biodegradative arginine decarboxylase, encoded by (EcHS_A3096) or (EcHS_A4358).

L-arginine degradation IV (arginine decarboxylase/agmatine deiminase pathway)
- L-arginine + H+ => agmatine + CO2 in the cytosol. biodegradative arginine decarboxylase, encoded by (EcHS_A3096) or (EcHS_A4358).

spermidine biosynthesis III
- L-arginine + H+ => agmatine + CO2 in the cytosol. biodegradative arginine decarboxylase, encoded by (EcHS_A3096) or (EcHS_A4358).
- S-adenosyl-L-methionine + H+ => CO2 + S-adenosyl 3-(methylsulfanyl)propylamine in the cytosol. S-adenosylmethionine decarboxylase, encoded by EcHS_A0124.

arginine dependent acid resistance
- L-arginine + H+ => agmatine + CO2 in the cytosol. biodegradative arginine decarboxylase, encoded by (EcHS_A3096) or (EcHS_A4358).

nitric oxide biosynthesis II (mammals)
- L-aspartate + ATP + L-citrulline => H+ + L-arginino-succinate + diphosphate + AMP in the cytosol. argininosuccinate synthase, encoded by EcHS_A3364.
- L-arginino-succinate <=> fumarate + L-arginine in the cytosol. argininosuccinate lyase, encoded by (EcHS_A4263) or (EcHS_A4194).

parathion degradation
- parathion + H2O => 2 H+ + diethylthiophosphate + 4-nitrophenol in the cytosol. rxn03721, encoded by (EcHS_A3574) or (EcHS_A2119).

L-asparagine biosynthesis II
- ATP + L-aspartate + ammonium => diphosphate + AMP + L-asparagine + H+ in the cytosol. asparagine synthase (glutamine-hydrolyzing), encoded by (EcHS_A0717) or (EcHS_A3960).

L-asparagine biosynthesis I
- ATP + L-aspartate + L-glutamine + H2O => AMP + diphosphate + L-asparagine + L-glutamate + H+ in the cytosol. asparagine synthase (glutamine-hydrolyzing), encoded by EcHS_A0717.

L-aspartate degradation I
- L-aspartate + 2-oxoglutarate <=> oxaloacetate + L-glutamate in the cytosol. aspartate transaminase, encoded by (EcHS_A2439) or (EcHS_A1036) or (EcHS_A2516) or (EcHS_A1523).

L-aspartate degradation II
- L-aspartate + 2-oxoglutarate <=> oxaloacetate + L-glutamate in the cytosol. aspartate transaminase, encoded by (EcHS_A2439) or (EcHS_A1036) or (EcHS_A2516) or (EcHS_A1523).
- (S)-malate + NAD+ <=> oxaloacetate + NADH + H+ in the cytosol. malate dehydrogenase (oxaloacetate-decarboxylating), encoded by (EcHS_A3425) or (EcHS_A1564) or (EcHS_A2349) or (EcHS_A0856) or (EcHS_A3779).

L-glutamate degradation II
- L-aspartate + 2-oxoglutarate <=> oxaloacetate + L-glutamate in the cytosol. aspartate transaminase, encoded by (EcHS_A2439) or (EcHS_A1036) or (EcHS_A2516) or (EcHS_A1523).
- L-aspartate <=> fumarate + ammonium in the cytosol. aspartate ammonia-lyase, encoded by EcHS_A4380.

L-aspartate biosynthesis
- L-aspartate + 2-oxoglutarate <=> oxaloacetate + L-glutamate in the cytosol. aspartate transaminase, encoded by (EcHS_A2439) or (EcHS_A1036) or (EcHS_A2516) or (EcHS_A1523).

L-asparagine degradation III (mammalian)
- L-asparagine + H2O => L-aspartate + ammonium in the cytosol. L-asparaginase 2, encoded by (EcHS_A0886) or (EcHS_A3117) or (EcHS_A1851).
- L-aspartate + 2-oxoglutarate <=> oxaloacetate + L-glutamate in the cytosol. aspartate transaminase, encoded by (EcHS_A2439) or (EcHS_A1036) or (EcHS_A2516) or (EcHS_A1523).

L-asparagine degradation I
- L-asparagine + H2O => L-aspartate + ammonium in the cytosol. L-asparaginase 2, encoded by (EcHS_A0886) or (EcHS_A3117) or (EcHS_A1851).

superpathway of L-aspartate and L-asparagine biosynthesis
- L-asparagine + H2O => L-aspartate + ammonium in the cytosol. L-asparaginase 2, encoded by (EcHS_A0886) or (EcHS_A3117) or (EcHS_A1851).
- L-aspartate <=> fumarate + ammonium in the cytosol. aspartate ammonia-lyase, encoded by EcHS_A4380.

spermidine biosynthesis II
- NADP+ + L-aspartate 4-semialdehyde + phosphate <=> L-aspartyl-4-phosphate + NADPH + H+ in the cytosol. aspartate-semialdehyde dehydrogenase, encoded by (EcHS_A2470) or (EcHS_A3633).
- L-aspartate + ATP => L-aspartyl-4-phosphate + ADP in the cytosol. aspartokinase/homoserine dehydrogenase I, encoded by (EcHS_A4174) or (EcHS_A4263) or (EcHS_A0003) or (EcHS_A2590).

L-methionine biosynthesis IV
- NADP+ + L-aspartate 4-semialdehyde + phosphate <=> L-aspartyl-4-phosphate + NADPH + H+ in the cytosol. aspartate-semialdehyde dehydrogenase, encoded by (EcHS_A2470) or (EcHS_A3633).
- L-aspartate + ATP => L-aspartyl-4-phosphate + ADP in the cytosol. aspartokinase/homoserine dehydrogenase I, encoded by (EcHS_A4174) or (EcHS_A4263) or (EcHS_A0003) or (EcHS_A2590).

platensimycin biosynthesis
- NADP+ + L-aspartate 4-semialdehyde + phosphate <=> L-aspartyl-4-phosphate + NADPH + H+ in the cytosol. aspartate-semialdehyde dehydrogenase, encoded by (EcHS_A2470) or (EcHS_A3633).
- L-aspartate + ATP => L-aspartyl-4-phosphate + ADP in the cytosol. aspartokinase/homoserine dehydrogenase I, encoded by (EcHS_A4174) or (EcHS_A4263) or (EcHS_A0003) or (EcHS_A2590).

norspermidine biosynthesis
- NADP+ + L-aspartate 4-semialdehyde + phosphate <=> L-aspartyl-4-phosphate + NADPH + H+ in the cytosol. aspartate-semialdehyde dehydrogenase, encoded by (EcHS_A2470) or (EcHS_A3633).
- L-aspartate + ATP => L-aspartyl-4-phosphate + ADP in the cytosol. aspartokinase/homoserine dehydrogenase I, encoded by (EcHS_A4174) or (EcHS_A4263) or (EcHS_A0003) or (EcHS_A2590).

grixazone biosynthesis
- NADP+ + L-aspartate 4-semialdehyde + phosphate <=> L-aspartyl-4-phosphate + NADPH + H+ in the cytosol. aspartate-semialdehyde dehydrogenase, encoded by (EcHS_A2470) or (EcHS_A3633).
- L-aspartate + ATP => L-aspartyl-4-phosphate + ADP in the cytosol. aspartokinase/homoserine dehydrogenase I, encoded by (EcHS_A4174) or (EcHS_A4263) or (EcHS_A0003) or (EcHS_A2590).

3-dehydroquinate biosynthesis II (archaea)
- NADP+ + L-aspartate 4-semialdehyde + phosphate <=> L-aspartyl-4-phosphate + NADPH + H+ in the cytosol. aspartate-semialdehyde dehydrogenase, encoded by (EcHS_A2470) or (EcHS_A3633).
- L-aspartate + ATP => L-aspartyl-4-phosphate + ADP in the cytosol. aspartokinase/homoserine dehydrogenase I, encoded by (EcHS_A4174) or (EcHS_A4263) or (EcHS_A0003) or (EcHS_A2590).

ectoine biosynthesis
- NADP+ + L-aspartate 4-semialdehyde + phosphate <=> L-aspartyl-4-phosphate + NADPH + H+ in the cytosol. aspartate-semialdehyde dehydrogenase, encoded by (EcHS_A2470) or (EcHS_A3633).
- L-aspartate + ATP => L-aspartyl-4-phosphate + ADP in the cytosol. aspartokinase/homoserine dehydrogenase I, encoded by (EcHS_A4174) or (EcHS_A4263) or (EcHS_A0003) or (EcHS_A2590).

beta-alanine biosynthesis III
- H+ + L-aspartate => β-alanine + CO2 in the cytosol. aspartate 1-decarboxylase, encoded by EcHS_A0135.

ATP biosynthesis
- ATP [cytosol] + H2O [cytosol] + 3 H+ [cytosol] <=> ADP [cytosol] + phosphate [cytosol] + 4 H+ [extracellular]. ATP synthase F, encoded by (EcHS_A3950) or (EcHS_A3954) or (EcHS_A3949) or (EcHS_A3947) or (EcHS_A2041) or (EcHS_A3948) or (EcHS_A3955) or (EcHS_A3952) or (EcHS_A3953) or (EcHS_A3951) or (EcHS_A2684) or (EcHS_A4322) or (EcHS_A0792).

glycine betaine biosynthesis III (plants)
- betaine aldehyde hydrate <=> betaine aldehyde + H2O in the cytosol. RXN-6268, no gene assigned.
- betaine aldehyde + H2O + NAD+ <=> 2 H+ + glycine betaine + NADH in the cytosol. betaine aldehyde dehydrogenase, encoded by (EcHS_A0371 and EcHS_A4583) or (EcHS_A1528).

choline degradation IV
- betaine aldehyde hydrate <=> betaine aldehyde + H2O in the cytosol. RXN-6268, no gene assigned.
- betaine aldehyde + H2O + NAD+ <=> 2 H+ + glycine betaine + NADH in the cytosol. betaine aldehyde dehydrogenase, encoded by (EcHS_A0371 and EcHS_A4583) or (EcHS_A1528).

glycine betaine biosynthesis II (Gram-positive bacteria)
- betaine aldehyde + H2O + NAD+ <=> 2 H+ + glycine betaine + NADH in the cytosol. betaine aldehyde dehydrogenase, encoded by (EcHS_A0371 and EcHS_A4583) or (EcHS_A1528).

choline degradation I
- choline + an oxidized unknown electron carrier <=> betaine aldehyde + a reduced unknown two electron carrier in the cytosol. choline dehydrogenase, encoded by EcHS_A0370.
- betaine aldehyde + H2O + NAD+ <=> 2 H+ + glycine betaine + NADH in the cytosol. betaine aldehyde dehydrogenase, encoded by (EcHS_A0371 and EcHS_A4583) or (EcHS_A1528).

glycine betaine biosynthesis I (Gram-negative bacteria)
- choline + an oxidized unknown electron carrier <=> betaine aldehyde + a reduced unknown two electron carrier in the cytosol. choline dehydrogenase, encoded by EcHS_A0370.
- betaine aldehyde + H2O + NAD+ <=> 2 H+ + glycine betaine + NADH in the cytosol. betaine aldehyde dehydrogenase, encoded by (EcHS_A0371 and EcHS_A4583) or (EcHS_A1528).

trehalose degradation III
- β-D-glucopyranose 1-phosphate <=> β-D-glucose 6-phosphate in the cytosol. beta-phosphoglucomutase, encoded by EcHS_A1432.

maltose degradation
- phosphate + maltose <=> β-D-glucopyranose 1-phosphate + D-glucopyranose in the cytosol. Maltose:orthophosphate 1-beta-D-glucosyltransferase, encoded by EcHS_A1431.
- β-D-glucopyranose 1-phosphate <=> β-D-glucose 6-phosphate in the cytosol. beta-phosphoglucomutase, encoded by EcHS_A1432.

trehalose degradation IV
- β-D-glucopyranose 1-phosphate <=> β-D-glucose 6-phosphate in the cytosol. beta-phosphoglucomutase, encoded by EcHS_A1432.
- D-glucopyranose + ATP => D-glucopyranose 6-phosphate + ADP + H+ in the cytosol. glucokinase, encoded by (EcHS_A1241) or (EcHS_A1303) or (EcHS_A2525) or (EcHS_A0720) or (EcHS_A1668).

kojibiose degradation
- β-D-glucopyranose 1-phosphate <=> β-D-glucose 6-phosphate in the cytosol. beta-phosphoglucomutase, encoded by EcHS_A1432.

lactose degradation III
- lactose + H2O => β-D-galactopyranose + D-glucopyranose in the cytosol. Lactase, encoded by EcHS_A0408.

anteiso-branched-chain fatty acid biosynthesis
- L-isoleucine + 2-oxoglutarate <=> L-glutamate + (3S)-3-methyl-2-oxopentanoate in the cytosol. branched-chain-amino-acid transaminase, encoded by EcHS_A3987.

PWY-8184
- L-isoleucine + 2-oxoglutarate <=> L-glutamate + (3S)-3-methyl-2-oxopentanoate in the cytosol. branched-chain-amino-acid transaminase, encoded by EcHS_A3987.
- (3S)-3-methyl-2-oxopentanoate + CoA + 2 an oxidized ferredoxin [iron-sulfur] cluster <=> 2 a reduced ferredoxin [iron-sulfur] cluster + H+ + CO2 + (2S)-2-methylbutanoyl-CoA in the cytosol. RXN-19503, encoded by EcHS_A2346.

L-isoleucine degradation II
- L-isoleucine + 2-oxoglutarate <=> L-glutamate + (3S)-3-methyl-2-oxopentanoate in the cytosol. branched-chain-amino-acid transaminase, encoded by EcHS_A3987.

L-leucine degradation III
- L-leucine + 2-oxoglutarate <=> L-glutamate + 4-methyl-2-oxopentanoate in the cytosol. branched-chain-amino-acid transaminase, encoded by EcHS_A3987.

odd iso-branched-chain fatty acid biosynthesis
- L-leucine + 2-oxoglutarate <=> L-glutamate + 4-methyl-2-oxopentanoate in the cytosol. branched-chain-amino-acid transaminase, encoded by EcHS_A3987.

L-leucine degradation IV (Stickland reaction)
- L-leucine + 2-oxoglutarate <=> L-glutamate + 4-methyl-2-oxopentanoate in the cytosol. branched-chain-amino-acid transaminase, encoded by EcHS_A3987.

L-leucine degradation V (oxidative Stickland reaction)
- L-leucine + 2-oxoglutarate <=> L-glutamate + 4-methyl-2-oxopentanoate in the cytosol. branched-chain-amino-acid transaminase, encoded by EcHS_A3987.
- 4-methyl-2-oxopentanoate + CoA + 2 an oxidized ferredoxin [iron-sulfur] cluster <=> 3-methylbutanoyl-CoA + CO2 + 2 a reduced ferredoxin [iron-sulfur] cluster + H+ in the cytosol. RXN-19534, encoded by EcHS_A2346.

L-leucine degradation I
- L-leucine + 2-oxoglutarate <=> L-glutamate + 4-methyl-2-oxopentanoate in the cytosol. branched-chain-amino-acid transaminase, encoded by EcHS_A3987.
- 3-methylbutanoyl-CoA + an oxidized electron-transfer flavoprotein + H+ => 3-methylcrotonyl-CoA + a reduced electron-transfer flavoprotein in the cytosol. 3-methylbutanoyl-CoA:(acceptor) oxidoreductase, encoded by EcHS_A4431.

L-alanine biosynthesis I
- L-valine + 2-oxoglutarate <=> L-glutamate + 3-methyl-2-oxobutanoate in the cytosol. branched-chain-amino-acid transaminase, encoded by EcHS_A3987.
- pyruvate + L-valine <=> L-alanine + 3-methyl-2-oxobutanoate in the cytosol. putative valine--pyruvate aminotransferase, encoded by EcHS_A3775.

L-valine degradation II
- L-valine + 2-oxoglutarate <=> L-glutamate + 3-methyl-2-oxobutanoate in the cytosol. branched-chain-amino-acid transaminase, encoded by EcHS_A3987.

even iso-branched-chain fatty acid biosynthesis
- L-valine + 2-oxoglutarate <=> L-glutamate + 3-methyl-2-oxobutanoate in the cytosol. branched-chain-amino-acid transaminase, encoded by EcHS_A3987.

3-chlorocatechol degradation II (ortho)
- cis-dienelactone + H2O => 2-maleylacetate + H+ in the cytosol. 4-Carboxymethylenebut-2-en-4-olide lactonohydrolase, encoded by EcHS_A4054.

4-chlorocatechol degradation
- cis-dienelactone + H2O => 2-maleylacetate + H+ in the cytosol. 4-Carboxymethylenebut-2-en-4-olide lactonohydrolase, encoded by EcHS_A4054.

D-carnitine degradation II
- D-carnitine <=> L-carnitine in the cytosol. CARNRACE-RXN, encoded by EcHS_A0040.

methanol oxidation to formaldehyde IV
- 2 hydrogen peroxide => 2 H2O + dioxygen in the cytosol. catalase HPII, encoded by (EcHS_A1813) or (EcHS_A4176).

superoxide radicals degradation
- 2 hydrogen peroxide => 2 H2O + dioxygen in the cytosol. catalase HPII, encoded by (EcHS_A1813) or (EcHS_A4176).
- 2 superoxide + 2 H+ => hydrogen peroxide + dioxygen in the cytosol. superoxide dismutase (Cu-Zn), encoded by (EcHS_A1735) or (EcHS_A4138) or (EcHS_A1723).

CMP phosphorylation
- ATP + CMP <=> ADP + CDP in the cytosol. cytidylate kinase, encoded by EcHS_A1016.
- CDP + ATP => ADP + CTP in the cytosol. nucleoside diphosphate kinase, encoded by EcHS_A2669.

cellulose biosynthesis
- UDP-α-D-glucose + cellulose => cellulose + UDP in the cytosol. CELLULOSE-SYNTHASE-UDP-FORMING-RXN, encoded by EcHS_A3734.

L-tyrosine biosynthesis II
- chorismate <=> prephenate in the cytosol. chorismate mutase/prephenate dehydratase, encoded by (EcHS_A2756) or (EcHS_A2757).

L-tyrosine biosynthesis III
- chorismate <=> prephenate in the cytosol. chorismate mutase/prephenate dehydratase, encoded by (EcHS_A2756) or (EcHS_A2757).

bacilysin biosynthesis
- chorismate <=> prephenate in the cytosol. chorismate mutase/prephenate dehydratase, encoded by (EcHS_A2756) or (EcHS_A2757).

salinosporamide A biosynthesis
- chorismate <=> prephenate in the cytosol. chorismate mutase/prephenate dehydratase, encoded by (EcHS_A2756) or (EcHS_A2757).

L-phenylalanine biosynthesis II
- chorismate <=> prephenate in the cytosol. chorismate mutase/prephenate dehydratase, encoded by (EcHS_A2756) or (EcHS_A2757).

citrate degradation
- a citryl-holo [citrate lyase acyl-carrier protein] => oxaloacetate + an acetyl-holo [citrate lyase acyl-carrier protein] + H+ in the cytosol. citrate lyase, alpha subunit, encoded by (EcHS_A0666) or (EcHS_A0667) or (EcHS_A0668).
- citrate + an acetyl-holo [citrate lyase acyl-carrier protein] + H+ => acetate + a citryl-holo [citrate lyase acyl-carrier protein] in the cytosol. citrate lyase, alpha subunit, encoded by (EcHS_A0668) or (EcHS_A0667) or (EcHS_A0666).

cobalamin salvage (eukaryotic)
- 2 cob(II)alamin-[corrinoid adenosyltranferase] + a [reduced flavoprotein] => 2 cob(I)alamin-[corrinoid adenosyltranferase] + 2 H+ + an [oxidized flavoprotein] in the cytosol. RXN-19334, no gene assigned.
- cob(I)alamin-[corrinoid adenosyltranferase] + ATP => adenosylcob(III)alamin-[corrinoid adenosyltranferase] + triphosphate in the cytosol. cob(I)yrinic acid a,c-diamide adenosyltransferase, encoded by (EcHS_A2588) or (EcHS_A1379).

adenosylcobalamin biosynthesis from adenosylcobinamide-GDP II
- adenosylcobinamide-GDP + α-ribazole 5'-phosphate => adenosylcobalamin 5'-phosphate + GMP + H+ in the cytosol. cobalamin 5'-phosphate synthase, encoded by EcHS_A2115.
- adenosylcobalamin 5'-phosphate + H2O => adenosylcobalamin + phosphate in the cytosol. alpha-ribazole phosphatase, encoded by EcHS_A0690.

adenosylcobinamide-GDP biosynthesis from cobyrinate a,c-diamide
- H+ + adenosyl-cobinamide phosphate + GTP => adenosylcobinamide-GDP + diphosphate in the cytosol. cobinamide kinase/cobinamide phosphate guanyltransferase, encoded by EcHS_A2116.
- a [reduced flavoprotein] + 2 cob(II)yrinate a,c-diamide-[corrinoid adenosyltranferase] => an [oxidized flavoprotein] + 2 cob(I)yrinate a,c-diamide-[corrinoid adenosyltranferase] + 2 H+ in the cytosol. cob(II)yrinic acid-a,c-diamide:FMN oxidoreductase, encoded by EcHS_A0731.

UTP and CTP dephosphorylation II
- ATP + L-glutamine + UTP + H2O => 2 H+ + ADP + phosphate + CTP + L-glutamate in the cytosol. CTP synthase, encoded by EcHS_A2924.

homocysteine and cysteine interconversion
- O-succinyl-L-homoserine + L-cysteine <=> L-cystathionine + H+ + succinate in the cytosol. O-succinylhomoserine (thiol)-lyase, encoded by EcHS_A4172.
- L-cystathionine + H2O => L-homocysteine + pyruvate + ammonium in the cytosol. cystathionine beta-lyase, encoded by (EcHS_A3186) or (EcHS_A1697).

pyrimidine nucleobases salvage II
- cytosine + H+ + H2O => uracil + ammonium in the cytosol. cytosine deaminase, encoded by EcHS_A0402.

pyrimidine ribonucleosides salvage III
- cytidine + H2O => D-ribofuranose + cytosine in the cytosol. nonspecific ribonucleoside hydrolase RihC, encoded by (EcHS_A0696) or (EcHS_A0032) or (EcHS_A2298).
- cytosine + H+ + H2O => uracil + ammonium in the cytosol. cytosine deaminase, encoded by EcHS_A0402.

pyrimidine ribonucleosides salvage II
- H+ + cytidine + H2O => uridine + ammonium in the cytosol. cytidine deaminase, encoded by (EcHS_A2277) or (EcHS_A2712).
- uridine + H2O => D-ribofuranose + uracil in the cytosol. inosine-uridine preferring nucleoside hydrolase, encoded by (EcHS_A0696) or (EcHS_A0032) or (EcHS_A2298).

pyrimidine ribonucleosides degradation
- H+ + cytidine + H2O => uridine + ammonium in the cytosol. cytidine deaminase, encoded by (EcHS_A2277) or (EcHS_A2712).
- phosphate + uridine <=> α-D-ribose-1-phosphate + uracil in the cytosol. uridine phosphorylase, encoded by (EcHS_A4055) or (EcHS_A4578).

Fe(II) oxidation
- 4 a reduced c-type cytochrome [extracellular] + 8 H+ [cytosol] + dioxygen [cytosol] => 4 H+ [extracellular] + 2 H2O [cytosol] + 4 an oxidized c-type cytochrome [extracellular]. CYTOCHROME-C-OXIDASE-RXN, encoded by (EcHS_A2887) or (EcHS_A2544) or (EcHS_A1842) or (EcHS_A1377) or (EcHS_A4560).
- 5 H+ [cytosol] + a ubiquinone [cytosol] + NADH [cytosol] <=> 4 H+ [extracellular] + NAD+ [cytosol] + an ubiquinol [cytosol]. pyridine nucleotide-disulphide oxidoreductase, encoded by (EcHS_A2427) or (EcHS_A2436) or (EcHS_A2430) or (EcHS_A2435) or (EcHS_A2437) or (EcHS_A2425) or (EcHS_A2432) or (EcHS_A2433) or (EcHS_A2434) or (EcHS_A2426) or (EcHS_A2429) or (EcHS_A2431) or (EcHS_A2428) or (EcHS_A1232) or (EcHS_A0973) or (EcHS_A1216) or (EcHS_A3156) or (EcHS_A0356) or (EcHS_A4450).

arsenite to oxygen electron transfer (via azurin)
- 4 a reduced c-type cytochrome [extracellular] + 8 H+ [cytosol] + dioxygen [cytosol] => 4 H+ [extracellular] + 2 H2O [cytosol] + 4 an oxidized c-type cytochrome [extracellular]. CYTOCHROME-C-OXIDASE-RXN, encoded by (EcHS_A2887) or (EcHS_A2544) or (EcHS_A1842) or (EcHS_A1377) or (EcHS_A4560).

arsenite oxidation I (respiratory)
- 4 a reduced c-type cytochrome [extracellular] + 8 H+ [cytosol] + dioxygen [cytosol] => 4 H+ [extracellular] + 2 H2O [cytosol] + 4 an oxidized c-type cytochrome [extracellular]. CYTOCHROME-C-OXIDASE-RXN, encoded by (EcHS_A2887) or (EcHS_A2544) or (EcHS_A1842) or (EcHS_A1377) or (EcHS_A4560).

methylglyoxal degradation VI
- (R)-lactate + 2 an oxidized c-type cytochrome => pyruvate + 2 a reduced c-type cytochrome + 2 H+ in the cytosol. (R)-lactate:ferricytochrome-c 2-oxidoreductase, encoded by EcHS_A1768.
- (R)-lactaldehyde + NADH + H+ => (R)-propane-1,2-diol + NAD+ in the cytosol. lactaldehyde reductase, encoded by EcHS_A2943.

purine deoxyribonucleosides salvage
- dADP + ATP => dATP + ADP in the cytosol. nucleoside diphosphate kinase, encoded by EcHS_A2669.
- dGDP + ATP => dGTP + ADP in the cytosol. nucleoside diphosphate kinase, encoded by EcHS_A2669.

D-arabinose degradation II
- D-Arabinose <=> D-ribulose in the cytosol. L-fucose isomerase, encoded by EcHS_A2946.

L-glucose degradation
- 2-dehydro-3-deoxy-D-galactonate + ATP => H+ + 2-dehydro-3-deoxy-D-galactonate 6-phosphate + ADP in the cytosol. 2-dehydro-3-deoxygalactonokinase, encoded by EcHS_A3906.
- 2-dehydro-3-deoxy-D-galactonate 6-phosphate <=> D-glyceraldehyde 3-phosphate + pyruvate in the cytosol. 2-Dehydro-3-deoxy-D-galactonate-6-phosphate, encoded by (EcHS_A3904) or (EcHS_A3905).

alginate degradation
- 2-dehydro-3-deoxy-D-gluconate + ATP => H+ + 2-dehydro-3-deoxy-D-gluconate 6-phosphate + ADP in the cytosol. 2-dehydro-3-deoxygluconokinase, encoded by (EcHS_A1856) or (EcHS_A3729).

guanosine deoxyribonucleotides de novo biosynthesis I
- GDP + a reduced thioredoxin => dGDP + an oxidized thioredoxin + H2O in the cytosol. ribonucleoside-diphosphate reductase, encoded by (EcHS_A2811) or (EcHS_A2812) or (EcHS_A2374) or (EcHS_A2375) or (EcHS_A2929).
- dGDP + ATP => dGTP + ADP in the cytosol. nucleoside diphosphate kinase, encoded by EcHS_A2669.

vibriobactin biosynthesis
- ATP + 2,3-dihydroxybenzoate + H+ => (2,3-dihydroxybenzoyl)adenylate + diphosphate in the cytosol. enterobactin synthetase, encoded by (EcHS_A0645) or (EcHS_A0636) or (EcHS_A0646) or (EcHS_A0631).
- a holo-[VibB aryl-carrier protein] + (2,3-dihydroxybenzoyl)adenylate => AMP + H+ + a 2,3-dihydroxybenzoyl-[VibB] in the cytosol. RXN-10991, encoded by EcHS_A0645.

anguibactin biosynthesis
- ATP + 2,3-dihydroxybenzoate + H+ => (2,3-dihydroxybenzoyl)adenylate + diphosphate in the cytosol. enterobactin synthetase, encoded by (EcHS_A0645) or (EcHS_A0636) or (EcHS_A0646) or (EcHS_A0631).
- (2,3-dihydroxybenzoyl)adenylate + an aryl-carrier protein => AMP + H+ + a 2,3-dihydroxybenzoyl-[aryl-carrier protein] in the cytosol. RXN-19446, encoded by EcHS_A0645.